One subsystem of AGORA2 Escherichia coli 2731150, a genome-scale metabolic model of Escherichia coli 2731150, version 2.01: 34 reactions and 68 genes.

1. L-Citramalyl-CoA hydro-lyase
   (3S)-citramalyl-CoA(5-) <-> Water + itaconyl-CoA(5-)  (cytosol)
   Genes: EC2731150_RS22975

2. aldehyde dehydrogenase (aminoacetaldehyde, nad[c]), EC 1.2.1.3
   Aminoacetaldehyde + Water + Nicotinamide adenine dinucleotide <-> Glycine + 2 proton + Nicotinamide adenine dinucleotide - reduced  (cytosol)
   Genes: WP_000153502.1 or WP_000183980.1 or WP_001468674.1

3. (R)-Acetoin racemase
   (R)-Acetoin <-> (S)-Acetoin  (cytosol)
   Genes: WP_000816280.1 or EC2731150_RS21140

4. 2-Oxogluterate synthase, EC 1.2.4.2, 1.8.1.4, 2.3.1.61
   Carbon dioxide + Nicotinamide adenine dinucleotide - reduced + Succinyl-CoA -> 2-Oxoglutarate + Coenzyme A + Nicotinamide adenine dinucleotide  (cytosol)
   Genes: EC2731150_RS05705 or EC2731150_RS05710

5. alcohol dehydrogenase (glycerol), EC 1.1.1.1
   D-Glyceraldehyde + proton + Nicotinamide adenine dinucleotide - reduced <-> Glycerol + Nicotinamide adenine dinucleotide  (cytosol)
   Genes: EC2731150_RS29440 or WP_000741518.1 or EC2731150_RS09035 or EC2731150_RS10260 or EC2731150_RS03730 or EC2731150_RS25970 or EC2731150_RS22360 or WP_001301151.1

6. Lactaldehyde Dehydrogenase, EC 1.2.1.22
   Water + (S)-lactaldehyde + Nicotinamide adenine dinucleotide -> 2 proton + L-lactate + Nicotinamide adenine dinucleotide - reduced  (cytosol)
   Genes: EC2731150_RS22355 or EC2731150_RS09940

7. S lactate acetaldehyde lyase formate forming
   L-lactate -> Acetaldehyde + Formate  (cytosol)
   Genes: EC2731150_RS26715

8. acetaldehyde dehydrogenase (acetylating), EC 1.2.1.10
   Acetaldehyde + Coenzyme A + Nicotinamide adenine dinucleotide <-> Acetyl-CoA + proton + Nicotinamide adenine dinucleotide - reduced  (cytosol)
   Genes: EC2731150_RS15950 or WP_000044314.1 or EC2731150_RS09035

9. Acetyl-CoA:carbon-dioxide ligase (ADP-forming), EC 6.4.1.2
   Acetyl-CoA + Carboxybiotin-carboxyl-carrier protein -> Holocarboxylase (biotin covalent bound to Lys residue of apoC) + Malonyl-CoA  (cytosol)
   Genes: EC2731150_RS15125 and EC2731150_RS02830

10. Pyruvate-flavodoxin oxidoreductase (EC 1.2.7.-), EC 1.2.7.1
   Acetyl-CoA + Carbon dioxide + Reduced ferredoxin <-> Coenzyme A + Oxidized ferredoxin + proton + Pyruvate  (cytosol)
   Genes: EC2731150_RS09735

11. 2-aceto-2-hydroxybutanoate synthase, EC 2.2.1.6
   2-Oxobutanoate + proton + Pyruvate -> (S)-2-Aceto-2-hydroxybutanoate + Carbon dioxide  (cytosol)
   Genes: WP_001387298.1

12. 4-hydroxy-2-oxohexanoate pyruvate-lyase (propanal-forming)
   Propanal + Pyruvate <-> 4-Hydroxy-2-oxohexanoate  (cytosol)
   Genes: WP_001727470.1 or EC2731150_RS03860

13. D-Lactate Dehydrogenase, EC 1.1.1.28
   D-lactate + Nicotinamide adenine dinucleotide <-> proton + Nicotinamide adenine dinucleotide - reduced + Pyruvate  (cytosol)
   Genes: (WP_001468962.1 or EC2731150_RS14105 or EC2731150_RS09750) or (EC2731150_RS09750 or EC2731150_RS14105 or WP_001468962.1)

14. pyruvate formate lyase, EC 2.3.1.54
   Coenzyme A + Pyruvate -> Acetyl-CoA + Formate  (cytosol)
   Genes: (EC2731150_RS19780 or EC2731150_RS06725 or EC2731150_RS27830 or EC2731150_RS24410) or (EC2731150_RS24415 or EC2731150_RS06730 or EC2731150_RS07135)

15. phosphotransacetylase, EC 2.3.1.8
   Acetyl-CoA + hydrogenphosphate <-> Acetyl phosphate + Coenzyme A  (cytosol)
   Genes: EC2731150_RS15030 or WP_000086722.1 or WP_001735556.1

16. acetate kinase, EC 2.7.2.1
   Acetate + ATP <-> Acetyl phosphate + ADP  (cytosol)
   Genes: (EC2731150_RS15025 or WP_000095707.1 or EC2731150_RS19785) or (WP_001295545.1 or EC2731150_RS19785)

17. acylphosphatase (2), EC 3.6.1.7
   Acetyl phosphate + Water -> Acetate + proton + hydrogenphosphate  (cytosol)
   Genes: EC2731150_RS07470

18. Pyrophosphate:acetate phosphotransferase
   Acetate + Diphosphate -> Acetyl phosphate + hydrogenphosphate  (cytosol)
   Genes: WP_000855378.1 or EC2731150_RS04735 or EC2731150_RS03720

19. Formate-hydrogen lyase, EC 1.2.1.2, 1.12.1.2
   Formate + proton -> Carbon dioxide + Hydrogen  (cytosol)

20. pyruvate oxidase, EC 1.2.2.2
   Water + Pyruvate + Ubiquinone-8 -> Acetate + Carbon dioxide + Ubiquinol-8  (cytosol)
   Genes: EC2731150_RS06970

21. pyruvate oxidase, EC 1.2.3.3
   proton + O2 + hydrogenphosphate + Pyruvate -> Acetyl phosphate + Carbon dioxide + Hydrogen peroxide  (cytosol)
   Genes: WP_000815362.1

22. L-Lactate dehydrogenase, irreversible
   2 Ferricytochrome c + L-lactate -> 2 Ferrocytochrome C + 2 proton + Pyruvate  (cytosol)
   Genes: EC2731150_RS22460

23. L-Lactate dehydrogenase (ubiquinone), EC 1.1.2.3
   L-lactate + Ubiquinone-8 -> Pyruvate + Ubiquinol-8  (cytosol)
   Genes: EC2731150_RS22460

24. L-Lactate dehydrogenase (menaquinone), EC 1.1.2.3
   L-lactate + Menaquinone 8 -> Menaquinol 8 + Pyruvate  (cytosol)
   Genes: EC2731150_RS22460

25. Lactaldehyde reductase (glycolaldehyde)
   glycolaldehyde + proton + Nicotinamide adenine dinucleotide - reduced <-> 1,2-Ethanediol + Nicotinamide adenine dinucleotide  (cytosol)
   Genes: EC2731150_RS17690 or WP_000013588.1

26. Malic Enzyme (NADP), EC 1.1.1.40
   L-malate + Nicotinamide adenine dinucleotide phosphate -> Carbon dioxide + Nicotinamide adenine dinucleotide phosphate - reduced + Pyruvate  (cytosol)
   Genes: EC2731150_RS15990 or WP_000342644.1

27. Dihydroxyacetone phosphotransferase, EC 2.7.1.121
   glycerone + Phosphoenolpyruvate -> Dihydroxyacetone phosphate + Pyruvate  (cytosol)
   Genes: EC2731150_RS08815 or EC2731150_RS08815 or EC2731150_RS08815 or EC2731150_RS08820 or EC2731150_RS08815 or EC2731150_RS08825

28. Methylglyoxal Synthase, EC 4.2.3.3
   Dihydroxyacetone phosphate -> methylglyoxal + hydrogenphosphate  (cytosol)
   Genes: EC2731150_RS07440 or WP_000424181.1

29. Lactoylglutathione Lyase, EC 4.4.1.5
   Reduced glutathione + methylglyoxal -> (R)-S-lactoylglutathionate(1-)  (cytosol)
   Genes: EC2731150_RS11415 or WP_001237796.1

30. Hydroxyacylglutathione Hydrolase, EC 3.1.2.6
   Water + (R)-S-lactoylglutathionate(1-) -> Reduced glutathione + proton + D-lactate  (cytosol)
   Genes: WP_001727367.1 or EC2731150_RS02980

31. D-Lactate dehydrogenase irreversible, EC 1.1.2.4, 1.1.2.5
   2 Ferricytochrome c + D-lactate -> 2 Ferrocytochrome C + 2 proton + Pyruvate  (cytosol)
   Genes: EC2731150_RS14105 or WP_001468962.1 or EC2731150_RS09750

32. D-lactate dehydrogenase, EC 1.1.2.4
   D-lactate + Ubiquinone-8 -> Pyruvate + Ubiquinol-8  (cytosol)
   Genes: EC2731150_RS09750 or EC2731150_RS14105 or WP_001468962.1

33. phosphoenolpyruvate carboxylase, EC 4.1.1.31
   Carbon dioxide + Water + Phosphoenolpyruvate -> proton + Oxaloacetate + hydrogenphosphate  (cytosol)
   Genes: WP_001005586.1 or EC2731150_RS24435

34. Pyrophosphate:oxaloacetate carboxy-lyase (transphosphorylating)
   Oxaloacetate + Diphosphate -> Carbon dioxide + Phosphoenolpyruvate + hydrogenphosphate  (cytosol)
   Genes: WP_000122080.1 or EC2731150_RS18230

Subsystem: Pyruvate metabolism